1249650.3 (emmamglass/PATHGENN): Thiamine metabolism
Organism: Ehrlichia chaffeensis str. West Paces
8 reactions and 6 genes.
The model file names no subsystems; reactions are grouped by the subsystem or pathway that their identifiers have in BiGG, VMH, KEGG or MetaCyc, so a group may be only a fragment of its pathway.
The model names genes by KEGG entries, such as ech:ECH_0452. These are probably homologs, not this organism's own genes.

- Glycine => Iminoglycine + 2 H+ in the cytosol. glycine oxidase (EC 1.4.3.19), encoded by ech:ECH_0452 or echa:ECHHL_0388.
- Toxopyrimidine + ATP <=> ADP + H+ + 4-Amino-5-phosphomethyl-2-methylpyrimidine in the cytosol. Hydroxymethylpyrimidine Kinase (Phosphorylating) (EC 2.7.1.49), encoded by ech:ECH_0914.
- 4-Amino-5-phosphomethyl-2-methylpyrimidine + ATP <=> ADP + 4-Amino-2-methyl-5-diphosphomethylpyrimidine in the cytosol. Hydroxymethylpyrimidine Phosphokinase (EC 2.7.4.7), encoded by ech:ECH_0914.
- 4-Methyl-5--2-phosphoethyl-thiazole + 4-Amino-2-methyl-5-diphosphomethylpyrimidine + H+ <=> Thiamine phosphate + PPi in the cytosol. Tmp-Ppase (EC 2.5.1.3), encoded by echa:ECHHL_0790.
- ATP + Thiamine phosphate => TPP + ADP in the cytosol. ATP:thiamin-phosphate phosphotransferase (EC 2.7.4.16), encoded by echa:ECHHL_0462.
- H2O + TPP <=> Phosphate + H+ + Thiamine phosphate in the cytosol. Thiamin Diphosphate Phosphohydrolase (EC 3.6.1.15), encoded by psuu:Psuf_007680.
- H2O + Thiamine phosphate => Thiamin + Phosphate + H+ in the cytosol. Rxnqt-4191.D (EC 3.1.3.-, 3.1.3.100, 3.1.3.2), encoded by psuu:Psuf_007680.
- Pyruvate + H+ + Glyceraldehyde3-phosphate => 1-deoxy-D-xylulose5-phosphate + CO2 in the cytosol. 1-Deoxy-D-xylulose-5-phosphate pyruvate-lyase (carboxylating) (EC 2.2.1.7), no gene assigned.